Biosynthesis of amino acids - Microbacterium sp. Clip185
KEGG pathway mcli01230
Organism: Microbacterium sp. Clip185 (Prokaryotes > Bacteria > Actinomycetota > Microbacterium)
Derived from the reference map by orthology, which does not show that the pathway is active here.
Only part of this genome's gene assignments is listed here.
Class: Pathway map

This map presents a modular architecture of the biosynthesis pathways of twenty amino acids, which may be viewed as consisting of the core part and its extensions. The core part is the KEGG module for conversion of three-carbon compounds from glyceraldehyde-3P to pyruvate, together with the pathways around serine and glycine. This KEGG module is the most conserved one in the KEGG MODULE database and is found in almost all the completely sequenced genomes. The extensions are the pathways containing the reaction modules RM001, RM033, RM032, and RM002 for biosynthesis of branched-chain amino acids (left) and basic amino acids (bottom), and the pathways for biosynthesis of histidine and aromatic amino acids (top right). It is interesting to note that the so-called essential amino acids that cannot be synthesized in human and other organisms generally appear in these extensions. Furthermore, the bottom extension of basic amino acids appears to be most divergent containing multiple pathways for lysine biosynthesis and multiple gene sets for arginine biosynthesis.

## Lysine biosynthesis, succinyl-DAP pathway, aspartate => lysine (module M00016, complete in this genome)
1) L-Aspartate => 4-Phospho-L-aspartate. ATP + L-Aspartate <=> ADP + 4-Phospho-L-aspartate (R00480, EC 2.7.2.4). Catalysed by aspartate kinase: PQV94_11765.
2) 4-Phospho-L-aspartate => L-Aspartate 4-semialdehyde. Reaction R02291.
3) L-Aspartate 4-semialdehyde => (2S,4S)-4-Hydroxy-2,3,4,5-tetrahydrodipicolinate. Reaction R10147.
4) (2S,4S)-4-Hydroxy-2,3,4,5-tetrahydrodipicolinate => 2,3,4,5-Tetrahydrodipicolinate. 2,3,4,5-Tetrahydrodipicolinate + NAD+ + H2O <=> (2S,4S)-4-Hydroxy-2,3,4,5-tetrahydrodipicolinate + NADH + H+ (R04198, EC 1.17.1.8). Catalysed by 4-hydroxy-tetrahydrodipicolinate reductase: dapB (PQV94_05310). Alternatively: 2,3,4,5-Tetrahydrodipicolinate + NADP+ + H2O <=> (2S,4S)-4-Hydroxy-2,3,4,5-tetrahydrodipicolinate + NADPH + H+ (R04199, EC 1.17.1.8). Catalysed by 4-hydroxy-tetrahydrodipicolinate reductase: dapB.
5) 2,3,4,5-Tetrahydrodipicolinate => N-Succinyl-2-L-amino-6-oxoheptanedioate. Succinyl-CoA + 2,3,4,5-Tetrahydrodipicolinate + H2O <=> CoA + N-Succinyl-2-L-amino-6-oxoheptanedioate (R04365, EC 2.3.1.117). Catalysed by 2,3,4,5-tetrahydropyridine-2,6-dicarboxylate N-succinyltransferase: dapD (PQV94_09800).
6) N-Succinyl-2-L-amino-6-oxoheptanedioate => N-Succinyl-LL-2,6-diaminoheptanedioate. N-Succinyl-LL-2,6-diaminoheptanedioate + 2-Oxoglutarate <=> N-Succinyl-2-L-amino-6-oxoheptanedioate + L-Glutamate (R04475, EC 2.6.1.17). Catalysed by N-succinyldiaminopimelate aminotransferase: PQV94_09615.
7) N-Succinyl-LL-2,6-diaminoheptanedioate => LL-2,6-Diaminoheptanedioate. N-Succinyl-LL-2,6-diaminoheptanedioate + H2O <=> Succinate + LL-2,6-Diaminoheptanedioate (R02734, EC 3.5.1.18). Catalysed by succinyl-diaminopimelate desuccinylase: dapE (PQV94_09795).
8) LL-2,6-Diaminoheptanedioate <=> meso-2,6-Diaminoheptanedioate (R02735, EC 5.1.1.7). Catalysed by diaminopimelate epimerase: dapF (PQV94_05425).
9) meso-2,6-Diaminoheptanedioate => L-Lysine. Reaction R00451.

## Isoleucine biosynthesis, threonine => 2-oxobutanoate => isoleucine (module M00570, complete in this genome)
1) L-Threonine => 2-Oxobutanoate. L-Threonine <=> 2-Oxobutanoate + Ammonia (R00996, EC 4.3.1.19). Catalysed by threonine dehydratase: ilvA (PQV94_10335).
2) 2-Oxobutanoate => (S)-2-Aceto-2-hydroxybutanoate. Pyruvate + 2-Oxobutanoate <=> (S)-2-Aceto-2-hydroxybutanoate + CO2 (R08648, EC 2.2.1.6). Catalysed by acetolactate synthase I/III small subunit: ilvN (PQV94_09125).
3) (S)-2-Aceto-2-hydroxybutanoate <=> (R)-3-Hydroxy-3-methyl-2-oxopentanoate (R05069, EC 1.1.1.86). Catalysed by ketol-acid reductoisomerase: ilvC (PQV94_09120).
4) (R)-3-Hydroxy-3-methyl-2-oxopentanoate => (R)-2,3-Dihydroxy-3-methylpentanoate. (R)-2,3-Dihydroxy-3-methylpentanoate + NADP+ <=> (R)-3-Hydroxy-3-methyl-2-oxopentanoate + NADPH + H+ (R05068, EC 1.1.1.86). Catalysed by ketol-acid reductoisomerase: ilvC.
5) (R)-2,3-Dihydroxy-3-methylpentanoate => (S)-3-Methyl-2-oxopentanoic acid. Reaction R05070.
6) (S)-3-Methyl-2-oxopentanoic acid <=> L-Isoleucine. Reaction R02199.

## Serine biosynthesis, glycerate-3P => serine (module M00020, complete in this genome)
1) 3-Phospho-D-glycerate <=> 3-Phosphonooxypyruvate. 3-Phospho-D-glycerate + NAD+ <=> 3-Phosphonooxypyruvate + NADH + H+ (R01513, EC 1.1.1.95). Catalysed by D-3-phosphoglycerate dehydrogenase / 2-oxoglutarate reductase: PQV94_00755.
2) 3-Phosphonooxypyruvate <=> O-Phospho-L-serine. O-Phospho-L-serine + 2-Oxoglutarate <=> 3-Phosphonooxypyruvate + L-Glutamate (R04173, EC 2.6.1.52). Catalysed by phosphoserine aminotransferase: serC (PQV94_11235).
3) O-Phospho-L-serine => L-Serine. O-Phospho-L-serine + H2O <=> L-Serine + Orthophosphate (R00582, EC 3.1.3.3). Catalysed by phosphoserine phosphatase: serB (PQV94_07960).

## Arginine biosynthesis, ornithine => arginine (module M00844, complete in this genome)
1) Carbamoyl phosphate + L-Ornithine => L-Citrulline. Carbamoyl phosphate + L-Ornithine <=> Orthophosphate + L-Citrulline (R01398, EC 2.1.3.3). Catalysed by ornithine carbamoyltransferase: argF (PQV94_05605).
2) L-Citrulline + L-Aspartate => N-(L-Arginino)succinate. ATP + L-Citrulline + L-Aspartate <=> AMP + Diphosphate + N-(L-Arginino)succinate (R01954, EC 6.3.4.5). Catalysed by argininosuccinate synthase: argG (PQV94_15820).
3) N-(L-Arginino)succinate => L-Arginine + Fumarate. N-(L-Arginino)succinate <=> Fumarate + L-Arginine (R01086, EC 4.3.2.1). Catalysed by argininosuccinate lyase: argH (PQV94_05615).

## Cysteine biosynthesis, serine => cysteine (module M00021, complete in this genome)
1) L-Serine => O-Acetyl-L-serine. L-Serine + Acetyl-CoA <=> O-Acetyl-L-serine + CoA (R00586, EC 2.3.1.30). Catalysed by serine O-acetyltransferase: cysE (PQV94_04810).
2) O-Acetyl-L-serine + Hydrogen sulfide => L-Cysteine. O-Acetyl-L-serine + Hydrogen sulfide <=> L-Cysteine + Acetate (R00897, EC 2.5.1.47). Catalysed by cysteine synthase: cysK (PQV94_04815).

## Threonine biosynthesis, aspartate => homoserine => threonine (module M00018, partly present)
1) L-Aspartate => 4-Phospho-L-aspartate. Reaction R00480 (PQV94_11765), as in step 1 of module M00016.
2) 4-Phospho-L-aspartate => L-Aspartate 4-semialdehyde. Reaction R02291.
3) L-Aspartate 4-semialdehyde => L-Homoserine. Reaction R01773 or R01775.
4) L-Homoserine => O-Phospho-L-homoserine. ATP + L-Homoserine <=> ADP + O-Phospho-L-homoserine (R01771, EC 2.7.1.39). Catalysed by homoserine kinase: thrB (PQV94_04790).
5) O-Phospho-L-homoserine => L-Threonine. O-Phospho-L-homoserine + H2O <=> L-Threonine + Orthophosphate (R01466, EC 4.2.3.1). Catalysed by threonine synthase: thrC (PQV94_04785).

## Proline biosynthesis, glutamate => proline (module M00015, partly present)
1) L-Glutamate => L-Glutamyl 5-phosphate. ATP + L-Glutamate <=> ADP + L-Glutamyl 5-phosphate (R00239, EC 2.7.2.11). Catalysed by glutamate 5-kinase: proB (PQV94_06675).
2) L-Glutamyl 5-phosphate => L-Glutamate 5-semialdehyde. Reaction R03313.
3) L-Glutamate 5-semialdehyde => (S)-1-Pyrroline-5-carboxylate. L-Glutamate 5-semialdehyde <=> (S)-1-Pyrroline-5-carboxylate + H2O (R03314). Non-enzymatic.
4) (S)-1-Pyrroline-5-carboxylate => L-Proline. L-Proline + NADP+ <=> (S)-1-Pyrroline-5-carboxylate + NADPH + H+ (R01251, EC 1.5.1.2). Catalysed by pyrroline-5-carboxylate reductase: proC (PQV94_13055).

## Further reactions
Pyruvate => (S)-2-Acetolactate. (S)-2-Acetolactate + CO2 <=> 2 Pyruvate (R00226, EC 2.2.1.6). Catalysed by acetolactate synthase I/III small subunit: ilvN.
(S)-2-Acetolactate <=> 3-Hydroxy-3-methyl-2-oxobutanoic acid (R05071, EC 1.1.1.86). Catalysed by ketol-acid reductoisomerase: ilvC.
3-Hydroxy-3-methyl-2-oxobutanoic acid => (R)-2,3-Dihydroxy-3-methylbutanoate. (R)-2,3-Dihydroxy-3-methylbutanoate + NADP+ <=> 3-Hydroxy-3-methyl-2-oxobutanoic acid + NADPH + H+ (R04440, EC 1.1.1.86). Catalysed by ketol-acid reductoisomerase: ilvC.
L-Homoserine => O-Succinyl-L-homoserine. Succinyl-CoA + L-Homoserine <=> CoA + O-Succinyl-L-homoserine (R01777, EC 2.3.1.46). Catalysed by homoserine O-acetyltransferase/O-succinyltransferase: PQV94_04585.
N-Acetyl-L-glutamate => N-Acetyl-L-glutamate 5-phosphate. ATP + N-Acetyl-L-glutamate <=> ADP + N-Acetyl-L-glutamate 5-phosphate (R02649, EC 2.7.2.8). Catalysed by acetylglutamate kinase: argB (PQV94_05595).
N-Acetyl-L-glutamate 5-phosphate => N-Acetyl-L-glutamate 5-semialdehyde. N-Acetyl-L-glutamate 5-semialdehyde + Orthophosphate + NADP+ <=> N-Acetyl-L-glutamate 5-phosphate + NADPH + H+ (R03443, EC 1.2.1.38). Catalysed by N-acetyl-gamma-glutamyl-phosphate reductase: argC (PQV94_05585).
2-Dehydro-3-deoxy-D-arabino-heptonate 7-phosphate => 3-Dehydroquinate. 2-Dehydro-3-deoxy-D-arabino-heptonate 7-phosphate <=> 3-Dehydroquinate + Orthophosphate (R03083, EC 4.2.3.4). Catalysed by 3-dehydroquinate synthase: aroB (PQV94_07520).
Shikimate 3-phosphate => 5-O-(1-Carboxyvinyl)-3-phosphoshikimate. Phosphoenolpyruvate + Shikimate 3-phosphate <=> Orthophosphate + 5-O-(1-Carboxyvinyl)-3-phosphoshikimate (R03460, EC 2.5.1.19). Catalysed by 3-phosphoshikimate 1-carboxyvinyltransferase: aroA (PQV94_04510).
Glycerone phosphate <=> D-Glyceraldehyde 3-phosphate. D-Glyceraldehyde 3-phosphate <=> Glycerone phosphate (R01015, EC 5.3.1.1). Catalysed by triosephosphate isomerase (TIM): tpiA (PQV94_08110).
D-Glyceraldehyde 3-phosphate <=> 3-Phospho-D-glyceroyl phosphate. D-Glyceraldehyde 3-phosphate + Orthophosphate + NAD+ <=> 3-Phospho-D-glyceroyl phosphate + NADH + H+ (R01061, EC 1.2.1.12). Catalysed by glyceraldehyde 3-phosphate dehydrogenase (phosphorylating): gap (PQV94_08120).
Phosphoenolpyruvate => Pyruvate. ATP + Pyruvate <=> ADP + Phosphoenolpyruvate (R00200, EC 2.7.1.40). Catalysed by pyruvate kinase: pyk (PQV94_07725).
L-Methionine => S-Adenosyl-L-methionine. Orthophosphate + Diphosphate + S-Adenosyl-L-methionine <=> ATP + L-Methionine + H2O (R00177, EC 2.5.1.6). Catalysed by S-adenosylmethionine synthetase: metK (PQV94_07635).
Indoleglycerol phosphate => L-Tryptophan. L-Serine + Indoleglycerol phosphate <=> L-Tryptophan + D-Glyceraldehyde 3-phosphate + H2O (R02722, EC 4.2.1.20). Catalysed by tryptophan synthase alpha chain: trpA (PQV94_07700).
D-Erythrose 4-phosphate + D-Fructose 6-phosphate <=> Sedoheptulose 7-phosphate + D-Glyceraldehyde 3-phosphate. Sedoheptulose 7-phosphate + D-Glyceraldehyde 3-phosphate <=> D-Erythrose 4-phosphate + D-Fructose 6-phosphate (R08575, EC 2.2.1.2). Catalysed by transaldolase: tal (PQV94_08075).
(R)-2-Methylmalate => 2-Methylmaleate. (R)-2-Methylmalate <=> 2-Methylmaleate + H2O (R03896, EC 4.2.1.35). Catalysed by 3-isopropylmalate/(R)-2-methylmalate dehydratase small subunit: leuD (PQV94_08855).
2-Methylmaleate => D-erythro-3-Methylmalate. 2-Methylmaleate + H2O <=> D-erythro-3-Methylmalate (R03898, EC 4.2.1.35). Catalysed by 3-isopropylmalate/(R)-2-methylmalate dehydratase small subunit: leuD.
Prephenate => Phenylpyruvate. Prephenate <=> Phenylpyruvate + H2O + CO2 (R01373, EC 4.2.1.51). Catalysed by prephenate dehydratase: pheA (PQV94_02420).
L-Arogenate => L-Phenylalanine. L-Arogenate <=> L-Phenylalanine + H2O + CO2 (R00691, EC 4.2.1.51). Catalysed by prephenate dehydratase: pheA.
5-Phospho-alpha-D-ribose 1-diphosphate => 1-(5-Phospho-D-ribosyl)-ATP. 1-(5-Phospho-D-ribosyl)-ATP + Diphosphate <=> ATP + 5-Phospho-alpha-D-ribose 1-diphosphate (R01071, EC 2.4.2.17). Catalysed by ATP phosphoribosyltransferase: hisG (PQV94_07665).
1-(5-Phospho-D-ribosyl)-ATP => Phosphoribosyl-AMP. 1-(5-Phospho-D-ribosyl)-ATP + H2O <=> Phosphoribosyl-AMP + Diphosphate (R04035, EC 3.6.1.31). Catalysed by phosphoribosyl-ATP pyrophosphohydrolase: PQV94_07660.
Phosphoribosyl-AMP => 5-(5-Phospho-D-ribosylaminoformimino)-1-(5-phosphoribosyl)-imidazole-4-carboxamide. Phosphoribosyl-AMP + H2O <=> 5-(5-Phospho-D-ribosylaminoformimino)-1-(5-phosphoribosyl)-imidazole-4-carboxamide (R04037, EC 3.5.4.19). Catalysed by phosphoribosyl-AMP cyclohydrolase: hisI (PQV94_07675).
N-(5'-Phospho-D-1'-ribulosylformimino)-5-amino-1-(5''-phospho-D-ribosyl)-4-imidazolecarboxamide => D-erythro-1-(Imidazol-4-yl)glycerol 3-phosphate. N-(5'-Phospho-D-1'-ribulosylformimino)-5-amino-1-(5''-phospho-D-ribosyl)-4-imidazolecarboxamide + L-Glutamine <=> D-erythro-1-(Imidazol-4-yl)glycerol 3-phosphate + 1-(5'-Phosphoribosyl)-5-amino-4-imidazolecarboxamide + L-Glutamate (R04558, EC 4.3.2.10). Catalysed by imidazole glycerol-phosphate synthase subunit HisH: hisH (PQV94_05470).
Pyruvate => Oxaloacetate. ATP + Pyruvate + HCO3- <=> ADP + Orthophosphate + Oxaloacetate (R00344, EC 6.4.1.1). Catalysed by pyruvate carboxylase: PQV94_06145.
alpha-Isopropylmalate => (2R,3S)-3-Isopropylmalate. (2R,3S)-3-Isopropylmalate <=> alpha-Isopropylmalate (R10170, EC 4.2.1.33). Catalysed by 3-isopropylmalate/(R)-2-methylmalate dehydratase small subunit: leuD.
L-Glutamine => L-Glutamate. 2 L-Glutamate + NADP+ <=> L-Glutamine + 2-Oxoglutarate + NADPH + H+ (R00114, EC 1.4.1.13). Catalysed by glutamate synthase (NADPH) large chain: gltB (PQV94_07715).
Glycine <=> L-Serine. 5,10-Methylenetetrahydrofolate + Glycine + H2O <=> Tetrahydrofolate + L-Serine (R00945, EC 2.1.2.1). Catalysed by glycine hydroxymethyltransferase: PQV94_03775.
L-Serine => Pyruvate. L-Serine <=> Pyruvate + Ammonia (R00220, EC 4.3.1.19). Catalysed by threonine dehydratase: ilvA.
2-Oxoglutarate <=> L-Glutamate. L-Alanine + 2-Oxoglutarate <=> Pyruvate + L-Glutamate (R00258, EC 2.6.1.2). Catalysed by alanine-synthesizing transaminase: PQV94_04455.
(S)-1-Pyrroline-5-carboxylate => L-Proline. L-Proline + NAD+ <=> (S)-1-Pyrroline-5-carboxylate + NADH + H+ (R01248, EC 1.5.1.2). Catalysed by pyrroline-5-carboxylate reductase: proC.
O-Phospho-L-serine => L-Cysteine. O-Phospho-L-serine + Hydrogen sulfide <=> L-Cysteine + Orthophosphate (R07274, EC 2.5.1.47). Catalysed by cysteine synthase: cysK.
L-Histidinol => L-Histidine. L-Histidinol + 2 NAD+ + H2O <=> L-Histidine + 2 NADH + 2 H+ (R01158, EC 1.1.1.23). Catalysed by histidinol dehydrogenase: hisD (PQV94_06325).

## Modules complete in this genome
Serine biosynthesis, glycerate-3P => serine (M00020)
Cysteine biosynthesis, serine => cysteine (M00021)
Shikimate pathway, phosphoenolpyruvate + erythrose-4P => chorismate (M00022)
Histidine biosynthesis, PRPP => histidine (M00026)
Pentose phosphate pathway, non-oxidative phase, fructose-6P => ribose-5P (M00007)
Lysine biosynthesis, succinyl-DAP pathway, aspartate => lysine (M00016)
Isoleucine biosynthesis, threonine => 2-oxobutanoate => isoleucine (M00570)
Leucine biosynthesis, 2-oxoisovalerate => 2-oxoisocaproate (M00432)
Arginine biosynthesis, ornithine => arginine (M00844)
